purine nucleobases degradation II (anaerobic) in an organism or community that the file does not name
Subsystem of Generated by homology with MetaCyc database (JunGeng/Microbiota-D3), a genome-scale metabolic model of an organism or community that the file does not name. It holds 6 reactions and 5 genes.

reaction | equation | compartment | EC | gene rule | PMID
serine hydroxymethyltransferase;5,10-methylenetetrahydrofolate:glycine hydroxymethyltransferase | L-serine + H4PteGlun <=> glycine + (-)CH2H4folate + H2O | system | 2.1.2.1 | WP_003533016.1 | -
NADP-dependent methylene tetrahydrofolate dehydrogenase;NADP+-dependent methylenetetrahydrofolate dehydrogenase;NADP-dependent methylenetetrahydrofolate dehydrogenase;5,10-methylenetetrahydrofolate:NADP+ oxidoreductase | (-)CH2H4folate + NADP+ <=> 5-10-METHENYL-THF-GLU-N + NADPH | system | 1.5.1.5 | WP_003531868.1 | -
methenyl tetrahydrofolate cyclohydrolase;methenyltetrahydrofolate cyclohydrolase;5,10-methenyltetrahydrofolate 5-hydrolase (decyclizing);5,10-methenyl-tetrahydropteroyl-[gamma-Glu] 5-hydrolase (decyclizing) | 5-10-METHENYL-THF-GLU-N + H2O <=> FORMYL-THF-GLU-N + H+ | system | 3.5.4.9 | WP_003531868.1 | -
acetate kinase | acetate + ATP <=> acetyl phosphate + ADP | system | 2.7.2.1 | WP_003533153.1 | -
phosphate acetyltransferase;phosphotransacetylase | acetyl-CoA + phosphate <=> acetyl phosphate + CoA | system | 2.3.1.8 | WP_003528322.1 | -
pyruvate synthase;pyruvate:ferredoxin oxidoreductase;pyruvate ferredoxin oxidoreductase;pyruvate-ferredoxin oxidoreductase | CoA + 2 Oxidized-ferredoxins + pyruvate <=> acetyl-CoA + CO2 + H+ + 2 Reduced-ferredoxins | system | 1.2.7.1 | WP_003531527.1 | -

Genes: WP_003533016.1, WP_003533153.1, WP_003531527.1, WP_003528322.1, WP_003531868.1